Metabolic pathways - Candidatus Nanosynbacter lyticus
KEGG pathway sox01100
Organism: Candidatus Nanosynbacter lyticus (Prokaryotes > Bacteria > Bacteria incertae sedis > Nanosynbacter)
The steps and any description are KEGG's general ones. This genome's genes are matched to them by orthology.
Class: Pathway map

[Deoxyribonucleotide biosynthesis, ADP/GDP/CDP/UDP => dATP/dGTP/dCTP/dUTP (module M00053, complete in this genome)]
1) ADP <=> dADP. dADP + Thioredoxin disulfide + H2O <=> Thioredoxin + ADP (R02017, EC 1.17.4.1). Catalysed by ribonucleoside-diphosphate reductase alpha chain: TM7x_00225; ribonucleoside-diphosphate reductase beta chain: TM7x_00230.
2) dADP <=> dATP. ATP + dADP <=> ADP + dATP (R01137, EC 2.7.4.6). Catalysed by nucleoside-diphosphate kinase: TM7x_00485.
3) New starting compound: GDP <=> dGDP. dGDP + Thioredoxin disulfide + H2O <=> GDP + Thioredoxin (R02019, EC 1.17.4.1). Catalysed by ribonucleoside-diphosphate reductase alpha chain: TM7x_00225; ribonucleoside-diphosphate reductase beta chain: TM7x_00230.
4) dGDP <=> dGTP. ATP + dGDP <=> ADP + dGTP (R01857, EC 2.7.4.6). Catalysed by nucleoside-diphosphate kinase: TM7x_00485.
5) New starting compound: CDP <=> dCDP. dCDP + Thioredoxin disulfide + H2O <=> Thioredoxin + CDP (R02024, EC 1.17.4.1). Catalysed by ribonucleoside-diphosphate reductase alpha chain: TM7x_00225; ribonucleoside-diphosphate reductase beta chain: TM7x_00230.
6) dCDP <=> dCTP. ATP + dCDP <=> ADP + dCTP (R02326, EC 2.7.4.6). Catalysed by nucleoside-diphosphate kinase: TM7x_00485.
7) New starting compound: UDP <=> dUDP. dUDP + Thioredoxin disulfide + H2O <=> Thioredoxin + UDP (R02018, EC 1.17.4.1). Catalysed by ribonucleoside-diphosphate reductase alpha chain: TM7x_00225; ribonucleoside-diphosphate reductase beta chain: TM7x_00230.
8) dUDP <=> dUTP. ATP + dUDP <=> ADP + dUTP (R02331, EC 2.7.4.6). Catalysed by nucleoside-diphosphate kinase: TM7x_00485.

[Glycolysis, core module involving three-carbon compounds (module M00002, complete in this genome)]
1) Glycerone phosphate <=> D-Glyceraldehyde 3-phosphate. D-Glyceraldehyde 3-phosphate <=> Glycerone phosphate (R01015, EC 5.3.1.1). Catalysed by triosephosphate isomerase (TIM): tpiA (TM7x_02890).
2) D-Glyceraldehyde 3-phosphate <=> 3-Phospho-D-glyceroyl phosphate. D-Glyceraldehyde 3-phosphate + Orthophosphate + NAD+ <=> 3-Phospho-D-glyceroyl phosphate + NADH + H+ (R01061, EC 1.2.1.12). Catalysed by glyceraldehyde 3-phosphate dehydrogenase (phosphorylating): TM7x_02455.
3) 3-Phospho-D-glyceroyl phosphate <=> 3-Phospho-D-glycerate. ATP + 3-Phospho-D-glycerate <=> ADP + 3-Phospho-D-glyceroyl phosphate (R01512, EC 2.7.2.3). Catalysed by phosphoglycerate kinase: pgk (TM7x_02895).
4) 3-Phospho-D-glycerate <=> 2-Phospho-D-glycerate. 2-Phospho-D-glycerate <=> 3-Phospho-D-glycerate (R01518, EC 5.4.2.11). Catalysed by 2,3-bisphosphoglycerate-dependent phosphoglycerate mutase: TM7x_03065.
5) 2-Phospho-D-glycerate <=> Phosphoenolpyruvate. 2-Phospho-D-glycerate <=> Phosphoenolpyruvate + H2O (R00658, EC 4.2.1.11). Catalysed by enolase 1/2/3: eno (TM7x_01645).
6) Phosphoenolpyruvate <=> Pyruvate. ATP + Pyruvate <=> ADP + Phosphoenolpyruvate (R00200, EC 2.7.1.40). Catalysed by pyruvate kinase: TM7x_02900.

[Glycogen biosynthesis, glucose-1P => glycogen/starch (module M00854, complete in this genome)]
1) D-Glucose 1-phosphate <=> UDP-glucose. UTP + D-Glucose 1-phosphate <=> Diphosphate + UDP-glucose (R00289, EC 2.7.7.9). Catalysed by UTP--glucose-1-phosphate uridylyltransferase: TM7x_00835, TM7x_02365.
2) UDP-glucose <=> Amylose. UDP-glucose + Amylose <=> UDP + Amylose (R00292, EC 2.4.1.11). Catalysed by glycogen synthase: TM7x_01695.
3) From the substrate of step 1: D-Glucose 1-phosphate <=> ADP-glucose. Reaction R00948. No gene is listed for this step.
4) ADP-glucose <=> Amylose. Reaction R02421. No gene is listed for this step.
5) Amylose <=> Starch (R02110, EC 2.4.1.18). Catalysed by 1,4-alpha-glucan branching enzyme: TM7x_02025.

[Reductive pentose phosphate cycle (Calvin cycle) (module M00165, partly present)]
1) CO2 + D-Ribulose 1,5-bisphosphate <=> 3-Phospho-D-glycerate. Reaction R00024. No gene is listed for this step.
2) 3-Phospho-D-glycerate <=> 3-Phospho-D-glyceroyl phosphate. Reaction R01512 (pgk), as in step 3 of module M00002.
3) 3-Phospho-D-glyceroyl phosphate <=> D-Glyceraldehyde 3-phosphate. Reaction R01061 (TM7x_02455), as in step 2 of module M00002.
4) D-Glyceraldehyde 3-phosphate <=> Glycerone phosphate. Reaction R01015 (tpiA), as in step 1 of module M00002.
5) D-Glyceraldehyde 3-phosphate + Glycerone phosphate <=> D-Fructose 1,6-bisphosphate. D-Fructose 1,6-bisphosphate <=> Glycerone phosphate + D-Glyceraldehyde 3-phosphate (R01068, EC 4.1.2.13). Catalysed by fructose-bisphosphate aldolase, class II: TM7x_02420.
6) D-Fructose 1,6-bisphosphate <=> D-Fructose 6-phosphate. Reaction R00762. No gene is listed for this step.
7) D-Fructose 6-phosphate + D-Glyceraldehyde 3-phosphate <=> D-Erythrose 4-phosphate + D-Xylulose 5-phosphate (R01067, EC 2.2.1.1). Catalysed by transketolase: TM7x_02430, TM7x_02435.
8) D-Erythrose 4-phosphate + Glycerone phosphate <=> Sedoheptulose 1,7-bisphosphate. Sedoheptulose 1,7-bisphosphate <=> Glycerone phosphate + D-Erythrose 4-phosphate (R01829, EC 4.1.2.13). Catalysed by fructose-bisphosphate aldolase, class II: TM7x_02420.
9) From the product of step 7: D-Erythrose 4-phosphate + D-Fructose 6-phosphate <=> Sedoheptulose 7-phosphate + D-Glyceraldehyde 3-phosphate. Reaction R08575. No gene is listed for this step.
10) From the product of step 8: Sedoheptulose 1,7-bisphosphate <=> Sedoheptulose 7-phosphate. Reaction R01845. No gene is listed for this step.
11) Sedoheptulose 7-phosphate + D-Glyceraldehyde 3-phosphate <=> D-Ribose 5-phosphate + D-Xylulose 5-phosphate (R01641, EC 2.2.1.1). Catalysed by transketolase: TM7x_02430, TM7x_02435.
12) D-Ribose 5-phosphate <=> D-Ribulose 5-phosphate (R01056, EC 5.3.1.6). Catalysed by ribose 5-phosphate isomerase B: TM7x_02445.
13) From the product of step 11: D-Xylulose 5-phosphate <=> D-Ribulose 5-phosphate. D-Ribulose 5-phosphate <=> D-Xylulose 5-phosphate (R01529, EC 5.1.3.1). Catalysed by ribulose-phosphate 3-epimerase: TM7x_02440.
14) D-Ribulose 5-phosphate <=> D-Ribulose 1,5-bisphosphate. Reaction R01523. No gene is listed for this step.

[Pentose phosphate pathway (Pentose phosphate cycle) (module M00004, partly present)]
1) beta-D-Glucose 6-phosphate <=> D-Glucono-1,5-lactone 6-phosphate. Reaction R02736 or R10907. No gene is listed for this step.
2) D-Glucono-1,5-lactone 6-phosphate <=> 6-Phospho-D-gluconate. Reaction R02035. No gene is listed for this step.
3) 6-Phospho-D-gluconate <=> D-Ribulose 5-phosphate. Reaction R01528 or R10221. No gene is listed for this step.
4) D-Ribulose 5-phosphate <=> D-Xylulose 5-phosphate. Reaction R01529 (TM7x_02440), as in step 13 of module M00165.
5) From the product of step 3: D-Ribulose 5-phosphate <=> D-Ribose 5-phosphate. Reaction R01056 (TM7x_02445), as in step 12 of module M00165.
6) D-Ribose 5-phosphate + D-Xylulose 5-phosphate <=> Sedoheptulose 7-phosphate + D-Glyceraldehyde 3-phosphate. Reaction R01641 (TM7x_02430, TM7x_02435), as in step 11 of module M00165.
7) Sedoheptulose 7-phosphate + D-Glyceraldehyde 3-phosphate <=> D-Erythrose 4-phosphate + D-Fructose 6-phosphate. Reaction R08575. No gene is listed for this step.
8) D-Erythrose 4-phosphate + D-Xylulose 5-phosphate <=> D-Fructose 6-phosphate + D-Glyceraldehyde 3-phosphate. Reaction R01067 (TM7x_02430, TM7x_02435), as in step 7 of module M00165.
9) D-Fructose 6-phosphate <=> alpha-D-Glucose 6-phosphate. alpha-D-Glucose 6-phosphate <=> D-Fructose 6-phosphate (R13199, EC 5.3.1.9). Catalysed by glucose/mannose-6-phosphate isomerase: TM7x_00195.
10) alpha-D-Glucose 6-phosphate <=> beta-D-Glucose 6-phosphate (R02739, EC 5.3.1.9). Catalysed by glucose/mannose-6-phosphate isomerase: TM7x_00195.

[Pyrimidine deoxyribonucleotide biosynthesis, UDP => dTTP (module M00938, partly present)]
1) UDP <=> dUDP. Reaction R02018 (TM7x_00225, TM7x_00230), as in step 7 of module M00053.
2) dUDP <=> dUTP. Reaction R02331 (TM7x_00485), as in step 8 of module M00053.
3) dUTP <=> dUMP. Reaction R02100. No gene is listed for this step.
4) dUMP <=> dTMP. dUMP + 5,10-Methylenetetrahydrofolate <=> Dihydrofolate + dTMP (R02101, EC 2.1.1.45). Catalysed by thymidylate synthase: TM7x_02105.
5) dTMP <=> dTDP. ATP + dTMP <=> ADP + dTDP (R02094, EC 2.7.4.9). Catalysed by dTMP kinase: TM7x_02085.
6) dTDP <=> dTTP. ATP + dTDP <=> ADP + dTTP (R02093, EC 2.7.4.6). Catalysed by nucleoside-diphosphate kinase: TM7x_00485.

[C1-unit interconversion, prokaryotes (module M00140, partly present)]
1) Tetrahydrofolate <=> 5,10-Methylenetetrahydrofolate. 5,10-Methylenetetrahydrofolate + Glycine + H2O <=> Tetrahydrofolate + L-Serine (R00945, EC 2.1.2.1). Catalysed by glycine hydroxymethyltransferase: glyA (TM7x_02970).
2) 5,10-Methylenetetrahydrofolate <=> 5,10-Methenyltetrahydrofolate. 5,10-Methylenetetrahydrofolate + NADP+ <=> 5,10-Methenyltetrahydrofolate + NADPH (R01220, EC 1.5.1.5). Catalysed by methylenetetrahydrofolate dehydrogenase (NADP+) / methenyltetrahydrofolate cyclohydrolase: TM7x_02930.
3) 5,10-Methenyltetrahydrofolate <=> 10-Formyltetrahydrofolate. 5,10-Methenyltetrahydrofolate + H2O <=> 10-Formyltetrahydrofolate + H+ (R01655, EC 3.5.4.9). Catalysed by methylenetetrahydrofolate dehydrogenase (NADP+) / methenyltetrahydrofolate cyclohydrolase: TM7x_02930.
4) 10-Formyltetrahydrofolate <=> Tetrahydrofolate. Reaction R00943. No gene is listed for this step.

[dTDP-L-Rha biosynthesis, Glc-1P => dTDP-L-Rha (module M00793, partly present)]
1) D-Glucose 1-phosphate <=> dTDP-glucose. dTTP + D-Glucose 1-phosphate <=> Diphosphate + dTDP-glucose (R02328, EC 2.7.7.24). Catalysed by glucose-1-phosphate thymidylyltransferase: TM7x_03670.
2) dTDP-glucose <=> dTDP-4-oxo-6-deoxy-D-glucose. dTDP-glucose <=> dTDP-4-oxo-6-deoxy-D-glucose + H2O (R06513, EC 4.2.1.46). Catalysed by dTDP-glucose 4,6-dehydratase: TM7x_03660.
3) dTDP-4-oxo-6-deoxy-D-glucose <=> dTDP-4-dehydro-beta-L-rhamnose. Reaction R06514. No gene is listed for this step.
4) dTDP-4-dehydro-beta-L-rhamnose <=> dTDP-L-rhamnose. dTDP-L-rhamnose + NADP+ <=> dTDP-4-dehydro-beta-L-rhamnose + NADPH + H+ (R02777, EC 1.1.1.133). Catalysed by dTDP-4-dehydrorhamnose reductase: TM7x_03695.

[Adenine ribonucleotide biosynthesis, IMP => ADP,ATP (module M00049, partly present)]
1) IMP <=> N6-(1,2-Dicarboxyethyl)-AMP. Reaction R01135. No gene is listed for this step.
2) N6-(1,2-Dicarboxyethyl)-AMP <=> AMP. Reaction R01083. No gene is listed for this step.
3) AMP <=> ADP. ATP + AMP <=> 2 ADP (R00127, EC 2.7.4.3). Catalysed by adenylate kinase: TM7x_00765.
4) ADP <=> ATP. ATP + NDP <=> ADP + Nucleoside triphosphate (R00331, EC 2.7.4.6). Catalysed by nucleoside-diphosphate kinase: TM7x_00485.

[Guanine ribonucleotide biosynthesis, IMP => GDP,GTP (module M00050, partly present)]
1) IMP <=> Xanthosine 5'-phosphate. Reaction R01130. No gene is listed for this step.
2) Xanthosine 5'-phosphate <=> GMP. Reaction R01230 or R01231. No gene is listed for this step.
3) GMP <=> GDP. ATP + GMP <=> ADP + GDP (R00332, EC 2.7.4.8). Catalysed by guanylate kinase: TM7x_03245.
4) GDP <=> GTP. ATP + GDP <=> ADP + GTP (R00330, EC 2.7.4.6). Catalysed by nucleoside-diphosphate kinase: TM7x_00485.

[Polyamine biosynthesis, arginine => agmatine => putrescine => spermidine (module M00133, partly present)]
1) L-Arginine <=> Agmatine. Reaction R00566. No gene is listed for this step.
2) Agmatine <=> Putrescine. Reaction R01157. No gene is listed for this step.
3) New starting compound: S-Adenosyl-L-methionine <=> S-Adenosylmethioninamine. S-Adenosyl-L-methionine + H+ <=> S-Adenosylmethioninamine + CO2 (R00178, EC 4.1.1.50). Catalysed by S-adenosylmethionine decarboxylase: TM7x_01225.
4) S-Adenosylmethioninamine + Putrescine <=> Spermidine. S-Adenosylmethioninamine + Putrescine <=> 5'-Methylthioadenosine + Spermidine (R01920, EC 2.5.1.16). Catalysed by spermidine synthase: TM7x_01235.

[Further reactions]
* Dihydrofolate <=> Tetrahydrofolate. Tetrahydrofolate + NAD+ <=> Dihydrofolate + NADH + H+ (R00936, EC 1.5.1.3). Catalysed by dihydrofolate reductase: TM7x_02100.
* Dihydrofolate <=> Tetrahydrofolate. Tetrahydrofolate + NADP+ <=> Dihydrofolate + NADPH + H+ (R00939, EC 1.5.1.3). Catalysed by dihydrofolate reductase: TM7x_02100.
* 5'-Methylthioadenosine <=> S-Methyl-5-thio-D-ribose 1-phosphate. 5'-Methylthioadenosine + Orthophosphate <=> Adenine + S-Methyl-5-thio-D-ribose 1-phosphate (R01402, EC 2.4.2.28). Catalysed by purine-nucleoside/S-methyl-5'-thioadenosine phosphorylase / adenosine deaminase: TM7x_02860.
* L-Glutamate <=> L-Glutamyl-tRNA(Glu). tRNA(Glu) + L-Glutamate + ATP <=> L-Glutamyl-tRNA(Glu) + Diphosphate + AMP (R05578, EC 6.1.1.24). Catalysed by nondiscriminating glutamyl-tRNA synthetase: TM7x_01355.
* Guanosine <=> alpha-D-Ribose 1-phosphate. Guanosine + Orthophosphate <=> Guanine + alpha-D-Ribose 1-phosphate (R02147, EC 2.4.2.1). Catalysed by purine-nucleoside/S-methyl-5'-thioadenosine phosphorylase / adenosine deaminase: TM7x_02860.
* D-Fructose 6-phosphate <=> D-Mannose 6-phosphate. D-Mannose 6-phosphate <=> D-Fructose 6-phosphate (R00772, EC 5.3.1.8). Catalysed by glucose/mannose-6-phosphate isomerase: TM7x_00195.
* L-Glutamate <=> N-Acetyl-L-glutamate. Acetyl-CoA + L-Glutamate <=> CoA + N-Acetyl-L-glutamate (R00259, EC 2.3.1.1). Catalysed by N-acetylglutamate synthase: TM7x_01515.
* Adenosine <=> Inosine. Adenosine + H2O <=> Inosine + Ammonia (R01560, EC 3.5.4.4). Catalysed by purine-nucleoside/S-methyl-5'-thioadenosine phosphorylase / adenosine deaminase: TM7x_02860.
* Inosine <=> Hypoxanthine. Inosine + Orthophosphate <=> Hypoxanthine + alpha-D-Ribose 1-phosphate (R01863, EC 2.4.2.1). Catalysed by purine-nucleoside/S-methyl-5'-thioadenosine phosphorylase / adenosine deaminase: TM7x_02860.
* (S)-Dihydroorotate <=> Orotate. (S)-Dihydroorotate + Quinone <=> Orotate + Hydroquinone (R01868, EC 1.3.5.2). Catalysed by dihydroorotate dehydrogenase: TM7x_00650.
* UDP-N-acetyl-alpha-D-glucosamine <=> UDP-N-acetyl-3-(1-carboxyvinyl)-D-glucosamine. Phosphoenolpyruvate + UDP-N-acetyl-alpha-D-glucosamine <=> UDP-N-acetyl-3-(1-carboxyvinyl)-D-glucosamine + Orthophosphate (R00660, EC 2.5.1.7). Catalysed by UDP-N-acetylglucosamine 1-carboxyvinyltransferase: TM7x_02965.
* UDP-N-acetyl-3-(1-carboxyvinyl)-D-glucosamine <=> UDP-N-acetylmuramate. UDP-N-acetylmuramate + NAD+ <=> UDP-N-acetyl-3-(1-carboxyvinyl)-D-glucosamine + NADH + H+ (R03191, EC 1.3.1.98). Catalysed by UDP-N-acetylmuramate dehydrogenase: TM7x_03000.
* UDP-N-acetyl-3-(1-carboxyvinyl)-D-glucosamine <=> UDP-N-acetylmuramate. UDP-N-acetylmuramate + NADP+ <=> UDP-N-acetyl-3-(1-carboxyvinyl)-D-glucosamine + NADPH + H+ (R03192, EC 1.3.1.98). Catalysed by UDP-N-acetylmuramate dehydrogenase: TM7x_03000.
* Carbamoyl phosphate <=> L-Citrulline. Carbamoyl phosphate + L-Ornithine <=> Orthophosphate + L-Citrulline (R01398, EC 2.1.3.3). Catalysed by ornithine carbamoyltransferase: TM7x_03435.
* UDP <=> UTP. ATP + UDP <=> ADP + UTP (R00156, EC 2.7.4.6). Catalysed by nucleoside-diphosphate kinase: TM7x_00485.
* CTP <=> CDP. ATP + CDP <=> ADP + CTP (R00570, EC 2.7.4.6). Catalysed by nucleoside-diphosphate kinase: TM7x_00485.
* UDP-alpha-D-galactose <=> UDP-glucose. UDP-glucose <=> UDP-alpha-D-galactose (R00291, EC 5.1.3.2). Catalysed by UDP-glucose 4-epimerase: TM7x_03495.
* Starch <=> D-Glucose 1-phosphate. Starch + Orthophosphate <=> Amylose + D-Glucose 1-phosphate (R02111, EC 2.4.1.1). Catalysed by glycogen phosphorylase: TM7x_02960.
* Ammonia <=> Carbamoyl phosphate. ATP + Ammonia + HCO3- <=> ADP + Carbamoyl phosphate + H2O (R00150, EC 2.7.2.2). Catalysed by carbamate kinase: TM7x_03425.
* Pyruvate <=> (S)-Lactate. (S)-Lactate + NAD+ <=> Pyruvate + NADH + H+ (R00703, EC 1.1.1.27). Catalysed by L-lactate dehydrogenase: ldh (TM7x_01995).
* L-Cysteine + [Enzyme]-cysteine <=> [Enzyme]-S-sulfanylcysteine. [Enzyme]-cysteine + L-Cysteine <=> [Enzyme]-S-sulfanylcysteine + L-Alanine (R07460, EC 2.8.1.7). Catalysed by cysteine desulfurase: TM7x_02830.
* Phosphoenolpyruvate <=> Pyruvate. Nucleoside triphosphate + Pyruvate <=> NDP + Phosphoenolpyruvate (R02320, EC 2.7.1.40). Catalysed by pyruvate kinase: TM7x_02900.
* GTP <=> Guanosine 3'-diphosphate 5'-triphosphate. ATP + GTP <=> AMP + Guanosine 3'-diphosphate 5'-triphosphate (R00429, EC 2.7.6.5). Catalysed by GTP diphosphokinase / guanosine-3',5'-bis(diphosphate) 3'-diphosphatase: TM7x_02460.
* Guanosine 3',5'-bis(diphosphate) <=> GDP. Guanosine 3',5'-bis(diphosphate) + H2O <=> GDP + Diphosphate (R00336, EC 3.1.7.2). Catalysed by GTP diphosphokinase / guanosine-3',5'-bis(diphosphate) 3'-diphosphatase: TM7x_02460.
* GDP <=> GTP. GTP + Pyruvate <=> GDP + Phosphoenolpyruvate (R00430, EC 2.7.1.40). Catalysed by pyruvate kinase: TM7x_02900.
* GTP <=> 3',5'-Cyclic GMP. GTP <=> 3',5'-Cyclic GMP + Diphosphate (R00434, EC 4.6.1.1). Catalysed by adenylate cyclase, class 2: TM7x_01795, TM7x_01885.
* Guanine <=> GMP. GMP + Diphosphate <=> Guanine + 5-Phospho-alpha-D-ribose 1-diphosphate (R01229, EC 2.4.2.8). Catalysed by hypoxanthine phosphoribosyltransferase: TM7x_01025.
* Xanthine <=> Xanthosine 5'-phosphate. Xanthosine 5'-phosphate + Diphosphate <=> Xanthine + 5-Phospho-alpha-D-ribose 1-diphosphate (R02142, EC 2.4.2.8). Catalysed by hypoxanthine phosphoribosyltransferase: TM7x_01025.
* GTP <=> dGTP. GTP + Formate <=> dGTP + CO2 + H2O (R11633, EC 1.1.98.6). Catalysed by ribonucleoside-triphosphate reductase (formate): TM7x_03610.
* Dihydrofolate <=> Folate. Dihydrofolate + NAD+ <=> Folate + NADH + H+ (R02235, EC 1.5.1.3). Catalysed by dihydrofolate reductase: TM7x_02100.
* Folate <=> Tetrahydrofolate. Tetrahydrofolate + 2 NAD+ <=> Folate + 2 NADH + 2 H+ (R00937, EC 1.5.1.3). Catalysed by dihydrofolate reductase: TM7x_02100.
* Tetrahydrofolate <=> 10-Formyltetrahydrofolate. L-Methionyl-tRNA + 10-Formyltetrahydrofolate <=> Tetrahydrofolate + N-Formylmethionyl-tRNA (R03940, EC 2.1.2.9). Catalysed by methionyl-tRNA formyltransferase: TM7x_00720.
* Folate <=> Tetrahydrofolate. Tetrahydrofolate + 2 NADP+ <=> Folate + 2 NADPH + 2 H+ (R00940, EC 1.5.1.3). Catalysed by dihydrofolate reductase: TM7x_02100.
* Dihydrofolate <=> Folate. Dihydrofolate + NADP+ <=> Folate + NADPH + H+ (R02236, EC 1.5.1.3). Catalysed by dihydrofolate reductase: TM7x_02100.
* Adenylyl sulfate <=> P1,P4-Bis(5'-adenosyl)tetraphosphate. Adenylyl sulfate + ATP <=> Sulfate + P1,P4-Bis(5'-adenosyl)tetraphosphate (R01618, EC 2.7.7.53). Catalysed by ATP adenylyltransferase: TM7x_02090.
* Adenosine <=> Adenine. Adenosine + Orthophosphate <=> Adenine + alpha-D-Ribose 1-phosphate (R01561, EC 2.4.2.1). Catalysed by purine-nucleoside/S-methyl-5'-thioadenosine phosphorylase / adenosine deaminase: TM7x_02860.
* P1,P4-Bis(5'-adenosyl)tetraphosphate <=> ADP. ADP + ATP <=> Orthophosphate + P1,P4-Bis(5'-adenosyl)tetraphosphate (R00126, EC 2.7.7.53). Catalysed by ATP adenylyltransferase: TM7x_02090.
* ATP <=> 3',5'-Cyclic AMP. ATP <=> 3',5'-Cyclic AMP + Diphosphate (R00089, EC 4.6.1.1). Catalysed by adenylate cyclase, class 2: TM7x_01795, TM7x_01885.
* dATP <=> dADP. dATP + Pyruvate <=> dADP + Phosphoenolpyruvate (R01138, EC 2.7.1.40). Catalysed by pyruvate kinase: TM7x_02900.
* dADP <=> dAMP. ATP + dAMP <=> ADP + dADP (R01547, EC 2.7.4.3). Catalysed by adenylate kinase: TM7x_00765.
* ATP <=> dATP. ATP + Formate <=> dATP + CO2 + H2O (R11634, EC 1.1.98.6). Catalysed by ribonucleoside-triphosphate reductase (formate): TM7x_03610.
* IMP <=> Hypoxanthine. IMP + Diphosphate <=> Hypoxanthine + 5-Phospho-alpha-D-ribose 1-diphosphate (R01132, EC 2.4.2.8). Catalysed by hypoxanthine phosphoribosyltransferase: TM7x_01025.
* Dimethylallyl diphosphate <=> tRNA containing 6-isopentenyladenosine. Dimethylallyl diphosphate + tRNA adenine <=> Diphosphate + tRNA containing 6-isopentenyladenosine (R01122, EC 2.5.1.75). Catalysed by tRNA dimethylallyltransferase: TM7x_00535.
* D-Fructose 1-phosphate <=> Glycerone phosphate. D-Fructose 1-phosphate <=> Glycerone phosphate + D-Glyceraldehyde (R02568, EC 4.1.2.13). Catalysed by fructose-bisphosphate aldolase, class II: TM7x_02420.
* dCTP <=> dUTP. dCTP + H2O <=> dUTP + Ammonia (R02325, EC 3.5.4.13). Catalysed by dCTP deaminase: TM7x_02095.
* dUDP <=> dUMP. ATP + dUMP <=> ADP + dUDP (R02098, EC 2.7.4.9). Catalysed by dTMP kinase: TM7x_02085.
* dUTP <=> UTP. UTP + Formate <=> dUTP + CO2 + H2O (R11635, EC 1.1.98.6). Catalysed by ribonucleoside-triphosphate reductase (formate): TM7x_03610.
* CTP <=> dCTP. CTP + Formate <=> dCTP + CO2 + H2O (R11636, EC 1.1.98.6). Catalysed by ribonucleoside-triphosphate reductase (formate): TM7x_03610.
* L-Serine <=> 5,10-Methylenetetrahydromethanopterin. L-Serine + 5,6,7,8-Tetrahydromethanopterin <=> 5,10-Methylenetetrahydromethanopterin + Glycine + H2O (R09099, EC 2.1.2.1). Catalysed by glycine hydroxymethyltransferase: glyA.
* Thiamin diphosphate <=> Thiamin triphosphate. Thiamin diphosphate + ADP <=> Thiamin triphosphate + AMP (R11319, EC 2.7.4.3). Catalysed by adenylate kinase: TM7x_00765.
* meso-2,6-Diaminoheptanedioate <=> UDP-N-acetylmuramoyl-L-alanyl-gamma-D-glutamyl-meso-2,6-diaminopimelate. ATP + UDP-N-acetylmuramoyl-L-alanyl-D-glutamate + meso-2,6-Diaminoheptanedioate <=> ADP + Orthophosphate + UDP-N-acetylmuramoyl-L-alanyl-gamma-D-glutamyl-meso-2,6-diaminopimelate (R02788, EC 6.3.2.13). Catalysed by UDP-N-acetylmuramoyl-L-alanyl-D-glutamate--2,6-diaminopimelate ligase: TM7x_00170.
* UDP-N-acetylmuramoyl-L-alanyl-gamma-D-glutamyl-meso-2,6-diaminopimelate <=> UDP-N-acetylmuramoyl-L-alanyl-D-glutamyl-6-carboxy-L-lysyl-D-alanyl-D-alanine. ATP + UDP-N-acetylmuramoyl-L-alanyl-gamma-D-glutamyl-meso-2,6-diaminopimelate + D-Alanyl-D-alanine <=> ADP + Orthophosphate + UDP-N-acetylmuramoyl-L-alanyl-D-glutamyl-6-carboxy-L-lysyl-D-alanyl-D-alanine (R04617, EC 6.3.2.10). Catalysed by UDP-N-acetylmuramoyl-tripeptide--D-alanyl-D-alanine ligase: TM7x_00175, TM7x_02645.
* UDP-N-acetylmuramoyl-L-alanyl-D-glutamyl-6-carboxy-L-lysyl-D-alanyl-D-alanine <=> Undecaprenyl-diphospho-N-acetylmuramoyl-L-alanyl-D-glutamyl-meso-2,6-diaminopimeloyl-D-alanyl-D-alanine. UDP-N-acetylmuramoyl-L-alanyl-D-glutamyl-6-carboxy-L-lysyl-D-alanyl-D-alanine + di-trans,poly-cis-Undecaprenyl phosphate <=> UMP + Undecaprenyl-diphospho-N-acetylmuramoyl-L-alanyl-D-glutamyl-meso-2,6-diaminopimeloyl-D-alanyl-D-alanine (R05630, EC 2.7.8.13). Catalysed by phospho-N-acetylmuramoyl-pentapeptide-transferase: TM7x_01200.
* Undecaprenyl-diphospho-N-acetylmuramoyl-L-alanyl-D-glutamyl-meso-2,6-diaminopimeloyl-D-alanyl-D-alanine <=> Undecaprenyl-diphospho-N-acetylmuramoyl-(N-acetylglucosamine)-L-alanyl-D-glutamyl-meso-2,6-diaminopimeloyl-D-alanyl-D-alanine. Undecaprenyl-diphospho-N-acetylmuramoyl-L-alanyl-D-glutamyl-meso-2,6-diaminopimeloyl-D-alanyl-D-alanine + UDP-N-acetyl-alpha-D-glucosamine <=> Undecaprenyl-diphospho-N-acetylmuramoyl-(N-acetylglucosamine)-L-alanyl-D-glutamyl-meso-2,6-diaminopimeloyl-D-alanyl-D-alanine + UDP (R05032, EC 2.4.1.227). Catalysed by UDP-N-acetylglucosamine--N-acetylmuramyl-(pentapeptide) pyrophosphoryl-undecaprenol N-acetylglucosamine transferase: TM7x_01210.
* Sucrose <=> D-Glucose + D-Fructose. Sucrose + H2O <=> D-Fructose + D-Glucose (R00801, EC 3.2.1.20). Catalysed by alpha-glucosidase: TM7x_02230.
* 1,3-beta-D-Glucan <=> D-Glucose. 1,3-beta-D-Glucan + H2O <=> D-Glucose + 1,3-beta-D-Glucan (R00308, EC 3.2.1.58). Catalysed by glucan 1,3-beta-glucosidase: TM7x_03385.
* dGDP <=> dGTP. dGTP + Pyruvate <=> dGDP + Phosphoenolpyruvate (R01858, EC 2.7.1.40). Catalysed by pyruvate kinase: TM7x_02900.
* dGDP <=> dGMP. ATP + dGMP <=> ADP + dGDP (R02090, EC 2.7.4.8). Catalysed by guanylate kinase: TM7x_03245.
* L-Citrulline <=> L-Arginine. L-Arginine + H2O <=> L-Citrulline + Ammonia (R00552, EC 3.5.3.6). Catalysed by arginine deiminase: TM7x_03440.
* Starch <=> Dextrin. Starch <=> Dextrin + Maltose (R02112, EC 3.2.1.1). Catalysed by alpha-amylase: TM7x_01700.
* Maltodextrin <=> Maltose. Maltodextrin + H2O <=> Maltose (R11262, EC 3.2.1.1). Catalysed by alpha-amylase: TM7x_01700.
* Maltose <=> D-Glucose. Maltose + H2O <=> 2 D-Glucose (R00028, EC 3.2.1.20). Catalysed by alpha-glucosidase: TM7x_02230.
* Tetrahydrobiopterin <=> 7,8-Dihydrobiopterin. Tetrahydrobiopterin + NADP+ <=> 7,8-Dihydrobiopterin + NADPH + H+ (R11765, EC 1.5.1.3). Catalysed by dihydrofolate reductase: TM7x_02100.
* 1,2-Diacyl-sn-glycerol <=> 1,2-Diacyl-3-alpha-D-glucosyl-sn-glycerol. UDP-glucose + 1,2-Diacyl-sn-glycerol <=> UDP + 1,2-Diacyl-3-alpha-D-glucosyl-sn-glycerol (R10850, EC 2.4.1.337). Catalysed by 1,2-diacylglycerol 3-alpha-glucosyltransferase: TM7x_01400.
* D-Glucose 6-phosphate <=> D-Fructose 6-phosphate (R00771, EC 5.3.1.9). Catalysed by glucose/mannose-6-phosphate isomerase: TM7x_00195.
* Cys-Gly <=> Glycine + L-Cysteine. Cys-Gly + H2O <=> L-Cysteine + Glycine (R00899, EC 3.4.11.2). Catalysed by aminopeptidase N: TM7x_02300.
* R-S-Cysteinylglycine <=> S-Substituted L-cysteine. R-S-Cysteinylglycine + H2O <=> S-Substituted L-cysteine + Glycine (R04951, EC 3.4.11.2). Catalysed by aminopeptidase N: TM7x_02300.
* ITP <=> IDP. ATP + IDP <=> ADP + ITP (R00722, EC 2.7.4.6). Catalysed by nucleoside-diphosphate kinase: TM7x_00485.
* beta-D-Fructose 6-phosphate <=> alpha-D-Glucose 6-phosphate. alpha-D-Glucose 6-phosphate <=> beta-D-Fructose 6-phosphate (R02740, EC 5.3.1.9). Catalysed by glucose/mannose-6-phosphate isomerase: TM7x_00195.
* UDP-N-acetylmuramoyl-L-alanine <=> UDP-N-acetylmuramoyl-L-alanyl-D-glutamate. ATP + UDP-N-acetylmuramoyl-L-alanine + D-Glutamate <=> ADP + Orthophosphate + UDP-N-acetylmuramoyl-L-alanyl-D-glutamate (R02783, EC 6.3.2.9). Catalysed by UDP-N-acetylmuramoylalanine--D-glutamate ligase: TM7x_01020.
* UDP-N-acetylmuramoyl-L-alanyl-gamma-D-glutamyl-L-lysine <=> UDPMurNAc(oyl-L-Ala-D-gamma-Glu-L-Lys-D-Ala-D-Ala). ATP + UDP-N-acetylmuramoyl-L-alanyl-gamma-D-glutamyl-L-lysine + D-Alanyl-D-alanine <=> ADP + Orthophosphate + UDPMurNAc(oyl-L-Ala-D-gamma-Glu-L-Lys-D-Ala-D-Ala) (R04573, EC 6.3.2.10). Catalysed by UDP-N-acetylmuramoyl-tripeptide--D-alanyl-D-alanine ligase: TM7x_00175, TM7x_02645.
* UDPMurNAc(oyl-L-Ala-D-gamma-Glu-L-Lys-D-Ala-D-Ala) <=> MurAc(oyl-L-Ala-D-gamma-Glu-L-Lys-D-Ala-D-Ala)-diphospho-undecaprenol. UDPMurNAc(oyl-L-Ala-D-gamma-Glu-L-Lys-D-Ala-D-Ala) + di-trans,poly-cis-Undecaprenyl phosphate <=> UMP + MurAc(oyl-L-Ala-D-gamma-Glu-L-Lys-D-Ala-D-Ala)-diphospho-undecaprenol (R05629, EC 2.7.8.13). Catalysed by phospho-N-acetylmuramoyl-pentapeptide-transferase: TM7x_01200.
* MurAc(oyl-L-Ala-D-gamma-Glu-L-Lys-D-Ala-D-Ala)-diphospho-undecaprenol <=> Undecaprenyl-diphospho-N-acetylmuramoyl-(N-acetylglucosamine)-L-alanyl-gamma-D-glutamyl-L-lysyl-D-alanyl-D-alanine. MurAc(oyl-L-Ala-D-gamma-Glu-L-Lys-D-Ala-D-Ala)-diphospho-undecaprenol + UDP-N-acetyl-alpha-D-glucosamine <=> Undecaprenyl-diphospho-N-acetylmuramoyl-(N-acetylglucosamine)-L-alanyl-gamma-D-glutamyl-L-lysyl-D-alanyl-D-alanine + UDP (R05662, EC 2.4.1.227). Catalysed by UDP-N-acetylglucosamine--N-acetylmuramyl-(pentapeptide) pyrophosphoryl-undecaprenol N-acetylglucosamine transferase: TM7x_01210.
* Undecaprenyl-diphospho-N-acetylmuramoyl-(N-acetylglucosamine)-L-alanyl-gamma-D-glutamyl-L-lysyl-D-alanyl-D-alanine <=> Undecaprenyl-diphospho-N-acetylmuramoyl-(N-acetylglucosamine)-L-alanyl-D-isoglutaminyl-L-lysyl-D-alanyl-D-alanine. ATP + Undecaprenyl-diphospho-N-acetylmuramoyl-(N-acetylglucosamine)-L-alanyl-gamma-D-glutamyl-L-lysyl-D-alanyl-D-alanine + Ammonia <=> ADP + Orthophosphate + Undecaprenyl-diphospho-N-acetylmuramoyl-(N-acetylglucosamine)-L-alanyl-D-isoglutaminyl-L-lysyl-D-alanyl-D-alanine (R05030, EC 6.3.5.13). Catalysed by lipid II isoglutaminyl synthase (glutamine-hydrolysing): TM7x_03035; lipid II isoglutaminyl synthase (glutamine-hydrolysing): TM7x_03030.
* 3-Mercaptolactate <=> Mercaptopyruvate. 3-Mercaptolactate + NAD+ <=> Mercaptopyruvate + NADH + H+ (R03104, EC 1.1.1.27). Catalysed by L-lactate dehydrogenase: ldh.
* UDP-N-acetylmuramoyl-L-alanine <=> UDP-N-acetylmuramate. ATP + UDP-N-acetylmuramate + L-Alanine <=> ADP + Orthophosphate + UDP-N-acetylmuramoyl-L-alanine (R03193, EC 6.3.2.8). Catalysed by UDP-N-acetylmuramate--alanine ligase: TM7x_03340.
* Carbamate <=> Carbamoyl phosphate. ATP + Carbamate <=> ADP + Carbamoyl phosphate (R01395, EC 2.7.2.2). Catalysed by carbamate kinase: TM7x_03425.
* D-Allose 6-phosphate <=> D-Allulose 6-phosphate (R09030, EC 5.3.1.6). Catalysed by ribose 5-phosphate isomerase B: TM7x_02445.
* Glutaminyl-tRNA <=> L-Glutamyl-tRNA(Gln). Glutaminyl-tRNA + L-Glutamate + Orthophosphate + ADP <=> L-Glutamyl-tRNA(Gln) + L-Glutamine + ATP + H2O (R03905, EC 6.3.5.7). Catalysed by aspartyl-tRNA(Asn)/glutamyl-tRNA(Gln) amidotransferase subunit A: gatA (TM7x_02380); aspartyl-tRNA(Asn)/glutamyl-tRNA(Gln) amidotransferase subunit B: TM7x_02370; aspartyl-tRNA(Asn)/glutamyl-tRNA(Gln) amidotransferase subunit C: TM7x_02385.
* L-Glutamyl-tRNA(Gln) <=> L-Glutamate. ATP + L-Glutamate + tRNA(Gln) <=> AMP + Diphosphate + L-Glutamyl-tRNA(Gln) (R03651, EC 6.1.1.24). Catalysed by nondiscriminating glutamyl-tRNA synthetase: TM7x_01355.
* L-Selenomethionine <=> Selenomethionyl-tRNA(Met). ATP + L-Selenomethionine + tRNA(Met) <=> AMP + Diphosphate + Selenomethionyl-tRNA(Met) (R04773, EC 6.1.1.10). Catalysed by methionyl-tRNA synthetase: TM7x_02850.

[Other genes on the map]
* TM7x_01435: ATP synthase subunit A [K02108]
* TM7x_01445: hypothetical protein [K02109]
* TM7x_01440: H(+)-transporting ATPase [K02110]
* TM7x_01455: ATP F0F1 synthase subunit alpha [K02111; EC 7.1.2.2, 7.2.2.1]
* TM7x_01465: ATP F0F1 synthase subunit beta [K02112; EC 7.1.2.2, 7.2.2.1]
* TM7x_01450: hypothetical protein [K02113]
* TM7x_01470: ATP synthase subunit epsilon [K02114]
* TM7x_01460: ATP synthase subunit gamma [K02115]
* TM7x_02260: hypothetical protein [K05366; EC 2.4.99.28, 3.4.16.4]
* TM7x_03040: hypothetical protein [K14340; EC 2.4.1.-]

[Modules complete in this genome]
* Deoxyribonucleotide biosynthesis, ADP/GDP/CDP/UDP => dATP/dGTP/dCTP/dUTP (M00053)
* Glycolysis, core module involving three-carbon compounds (M00002)
* F-type ATPase, prokaryotes and chloroplasts (M00157)
* Glycogen biosynthesis, glucose-1P => glycogen/starch (M00854)
